One subsystem of AGORA2 Bacillus cereus VD214, a genome-scale metabolic model of Bacillus cereus VD214, version 2.01: 4 reactions and 7 genes.

- Adenine + 5-Phospho-alpha-D-ribose 1-diphosphate -> AMP + Diphosphate in the cytosol. Adenine Phosphoribosyltransferase (EC 2.4.2.7, 2.4.2.8), encoded by WP_000346217.1 or IKI_RS19385.
- Guanine + 5-Phospho-alpha-D-ribose 1-diphosphate -> GMP + Diphosphate in the cytosol. Guanine Phosphoribosyltransferase (EC 2.4.2.22, 2.4.2.7, 2.4.2.8), encoded by IKI_RS21365 or IKI_RS25045.
- Hypoxanthine + 5-Phospho-alpha-D-ribose 1-diphosphate -> IMP + Diphosphate in the cytosol. Hypoxanthine Phosphoribosyltransferase (Hypoxanthine) (EC 2.4.2.8), encoded by IKI_RS21365 or IKI_RS25045.
- 5-Phospho-alpha-D-ribose 1-diphosphate + uracil -> Diphosphate + UMP in the cytosol. uracil phosphoribosyltransferase (EC 2.4.2.9), encoded by IKI_RS16720 and (WP_000517536.1 or IKI_RS16720 or IKI_RS23910).

Genes: WP_000346217.1, IKI_RS19385, IKI_RS21365, IKI_RS25045, IKI_RS16720, WP_000517536.1, IKI_RS23910

Subsystem: Nucleotide salvage pathway